Physcomitrella_patens_SEED_model (dengxiao01/model_contorl): ubiquinol-9 biosynthesis (prokaryotic)
Organism: Physcomitrium patens
4 reactions and 2 genes.
The model file names no subsystems; reactions are grouped by the subsystem or pathway that their identifiers have in BiGG, VMH, KEGG or MetaCyc, so a group may be only a fragment of its pathway.

- O2 + 2 H+ + 2-methoxy-6-(all-trans-nonaprenyl)phenol => H2O + 2-methoxy-6-all trans-nonaprenyl-1,4-benzoquinol in the mitochondria_0. RXN-9241 (EC 1.14.3.-), encoded by unknown gene.
- S-Adenosyl-L-methionine + 2-methoxy-6-all trans-nonaprenyl-1,4-benzoquinol => S-Adenosyl-homocysteine + H+ + 2-methoxy-3-methyl-6-all-trans-nonaprenyl-1,4-benzoquinol in the mitochondria_0. RXN-9242 (EC 2.1.1.201), encoded by Phpat.003G085300.1.
- S-Adenosyl-L-methionine + 3-demethylubiquinol-9 <=> S-Adenosyl-homocysteine + H+ + 2,3-dimethoxy-5-methyl-6-[(2E,6E,10E,14E,18E,22E,26E,30E)-3,7,11,15,19,23,27,31,35-nonamethylhexatriaconta-2,6,10,14,18,22,26,30,34-nonaen-1-yl]benzene-1,4-diol in the mitochondria_0. 3 Demethylubiquinone 9 3 O methyltransferase m0 (EC 2.1.1.64), encoded by Phpat.016G052400.1.
- NADH + O2 + H+ + 2-methoxy-3-methyl-6-all-trans-nonaprenyl-1,4-benzoquinol <=> H2O + NAD + 3-demethylubiquinol-9 in the mitochondria_0. RXN-9243 (EC 1.14.-.-), encoded by unknown gene.

Genes: Phpat.016G052400.1, Phpat.003G085300.1